diacylglycerol synthesis, chloroplast in an organism or community that the file does not name
Subsystem of Model Exported from COBRA Toolbox (emilpaulitz/PCM), a genome-scale metabolic model of an organism or community that the file does not name. It holds 3 reactions.

- H2O, water [chloroplast] + [GP1001] PA(16:0/16:0) [chloroplastMembrane] → Orthophosphate [chloroplast] + [GL0201] DG(16:0/16:0) [chloroplastMembrane]. phosphatic acid phosphatase (EC 3.1.3.4), no gene assigned. PMID 17652095.
- H2O, water [chloroplast] + [GP1001] PA(18:1(9Z)/16:0), prokaryotic [chloroplastMembrane] → Orthophosphate [chloroplast] + [GL0201] DG(18:1(9Z)/16:0), prokaryotic [chloroplastMembrane]. phosphatic acid phosphatase (EC 3.1.3.4), no gene assigned. PMID 17652095.
- H2O, water [chloroplast] + [GP1001] PA(18:2(9Z,12Z)/18:2(9Z,12Z)) [chloroplastMembrane] → Orthophosphate [chloroplast] + [GL0201] DG(18:2(9Z,12Z)/18:2(9Z,12Z)) [chloroplastMembrane]. phosphatic acid phosphatase (EC 3.1.3.4), no gene assigned. PMID 17652095.